Lysine biosynthesis in an organism or community that the file does not name
Subsystem of SRR9220806.asm1 (Gibbons-Lab/2021_microbiome_course_data), a genome-scale metabolic model of an organism or community that the file does not name. It holds 3 reactions and 3 genes.
The model file names no subsystems; reactions are grouped by the subsystem or pathway that their identifiers have in BiGG, VMH, KEGG or MetaCyc, so a group may be only a fragment of its pathway.

1. E N-acetyl-L,L-diaminopimelate aminotransferase (ADAPAT), EC 2.6.1.-
   L-Glutamate + N-Acetyl-L-2-amino-6-oxopimelate <-> 2-Oxoglutarate + N6-Acetyl-LL-2,6-diaminoheptanedioate  (cytosol)
   Genes: k141_18_78

2. N-acetyl-L,L-diaminopimelate deacetylase (DAPDA), EC 3.5.1.47
   H2O + N6-Acetyl-LL-2,6-diaminoheptanedioate <-> LL-2,6-Diaminoheptanedioate + Acetate  (cytosol)
   Genes: k141_18_11

3. Dihydrodipicolinate reductase (NADH) reversible (DHDPRx_r), EC 1.3.1.26
   2,3-Dihydrodipicolinate + H+ + NADH -> NAD+ + 2,3,4,5-Tetrahydrodipicolinate  (cytosol)
   Genes: k141_12_23

Genes: k141_18_78, k141_18_11, k141_12_23